Pathway: Metabolic pathways - Mycolicibacterium aurum (part 6 of 10)
KEGG pathway mauu01100
Organism: Mycolicibacterium aurum (Prokaryotes > Bacteria > Actinomycetota > Mycolicibacterium)
The steps and any description are KEGG's general ones. This genome's genes are matched to them by orthology.

## Isoleucine biosynthesis, pyruvate => 2-oxobutanoate (module M00535, partly present)
Step 4: D-erythro-3-Methylmalate <=> 2-Oxobutanoate. 2-Oxobutanoate + CO2 + NADH + H+ <=> D-erythro-3-Methylmalate + NAD+ (R00994, EC 1.1.1.85). Catalysed by 3-isopropylmalate dehydrogenase: leuB.

## Thiamine biosynthesis, archaea, AIR (+ NAD+) => TMP/TPP (module M00896, partly present)
Step 1: Glycine + NAD+ <=> ADP-5-ethyl-4-methylthiazole-2-carboxylate. Reaction R12026. No gene is listed for this step.
Step 2: ADP-5-ethyl-4-methylthiazole-2-carboxylate <=> 2-(2-Carboxy-4-methylthiazol-5-yl)ethyl phosphate. Reaction R10711. No gene is listed for this step.
Step 3: New starting compound: Aminoimidazole ribotide <=> 4-Amino-2-methyl-5-(phosphooxymethyl)pyrimidine. Reaction R03472. No gene is listed for this step.
Step 4: 4-Amino-2-methyl-5-(phosphooxymethyl)pyrimidine <=> 4-Amino-5-hydroxymethyl-2-methylpyrimidine diphosphate. ATP + 4-Amino-2-methyl-5-(phosphooxymethyl)pyrimidine <=> ADP + 4-Amino-5-hydroxymethyl-2-methylpyrimidine diphosphate (R04509, EC 2.7.4.7). Catalysed by hydroxymethylpyrimidine/phosphomethylpyrimidine kinase: pdxK_1 (NCTC10437_00577), pdxK_2 (NCTC10437_02799).
Step 5: 4-Amino-5-hydroxymethyl-2-methylpyrimidine diphosphate + 2-(2-Carboxy-4-methylthiazol-5-yl)ethyl phosphate <=> Thiamin monophosphate. 4-Amino-5-hydroxymethyl-2-methylpyrimidine diphosphate + 2-(2-Carboxy-4-methylthiazol-5-yl)ethyl phosphate <=> Thiamin monophosphate + Diphosphate + CO2 (R10712, EC 2.5.1.3). Catalysed by thiamine-phosphate pyrophosphorylase: thiE (NCTC10437_00547).
Step 6: Thiamin monophosphate <=> Thiamin diphosphate. ATP + Thiamin monophosphate <=> ADP + Thiamin diphosphate (R00617, EC 2.7.4.16). Catalysed by thiamine-monophosphate kinase: thiL (NCTC10437_01999).

## Thiamine salvage pathway, HMP/HET => TMP (module M00899, partly present)
Step 1: 5-(2-Hydroxyethyl)-4-methylthiazole <=> 4-Methyl-5-(2-phosphooxyethyl)thiazole. Reaction R04448. No gene is listed for this step.
Step 2: New starting compound: 4-Amino-5-hydroxymethyl-2-methylpyrimidine <=> 4-Amino-2-methyl-5-(phosphooxymethyl)pyrimidine. ATP + 4-Amino-5-hydroxymethyl-2-methylpyrimidine <=> ADP + 4-Amino-2-methyl-5-(phosphooxymethyl)pyrimidine (R03471, EC 2.7.1.49). Catalysed by hydroxymethylpyrimidine/phosphomethylpyrimidine kinase: pdxK_1, pdxK_2.
Step 3: 4-Amino-2-methyl-5-(phosphooxymethyl)pyrimidine <=> 4-Amino-5-hydroxymethyl-2-methylpyrimidine diphosphate. Reaction R04509 (pdxK_1, pdxK_2), as in step 4 of module M00896.
Step 4: 4-Amino-5-hydroxymethyl-2-methylpyrimidine diphosphate + 4-Methyl-5-(2-phosphooxyethyl)thiazole <=> Thiamin monophosphate. 4-Amino-5-hydroxymethyl-2-methylpyrimidine diphosphate + 4-Methyl-5-(2-phosphooxyethyl)thiazole <=> Diphosphate + Thiamin monophosphate (R03223, EC 2.5.1.3). Catalysed by thiamine-phosphate pyrophosphorylase: thiE.

## GABA biosynthesis, eukaryotes, putrescine => GABA (module M00135, partly present)
Step 1: Putrescine <=> N-Acetylputrescine. Reaction R01156. No gene is listed for this step.
Step 2: N-Acetylputrescine <=> N4-Acetylaminobutanal. N-Acetylputrescine + H2O + Oxygen <=> N4-Acetylaminobutanal + Ammonia + Hydrogen peroxide (R04025, EC 1.4.3.4). Catalysed by monoamine oxidase: puo_2 (NCTC10437_00930), puo_3 (NCTC10437_01674), puo_5 (NCTC10437_05317).
Step 3: N4-Acetylaminobutanal <=> 4-Acetamidobutanoate. N4-Acetylaminobutanal + NAD+ + H2O <=> 4-Acetamidobutanoate + NADH + H+ (R05050, EC 1.2.1.3). Catalysed by aldehyde dehydrogenase (NAD+): calB_1 (NCTC10437_00103), NCTC10437_00246, NCTC10437_01849, gbsA_2 (NCTC10437_02083), NCTC10437_02728, NCTC10437_03893, NCTC10437_04670, betB_3 (NCTC10437_04807), NCTC10437_04917.
Step 4: 4-Acetamidobutanoate <=> 4-Aminobutanoate. Reaction R01987. No gene is listed for this step.

## Assimilatory nitrate reduction, nitrate => ammonia (module M00531, partly present)
Step 1: Nitrate <=> Nitrite. Reaction R00791 or R00794 or R00796 or R00798. No gene is listed for this step.
Step 2: Nitrite <=> Ammonia. Ammonia + 3 NAD+ + 2 H2O <=> Nitrite + 3 NADH + 3 H+ (R00787, EC 1.7.1.15, 1.7.1.4). Catalysed by nitrite reductase (NADH) large subunit: rubB_1 (NCTC10437_00290); nitrite reductase (NADH) small subunit: nirD (NCTC10437_00291); nitrite reductase [NAD(P)H] small subunit: tmoC (NCTC10437_03387); nitrite reductase [NAD(P)H] large subunit: rubB_2 (NCTC10437_03386). Alternatively: Ammonia + 3 NADP+ + 2 H2O <=> Nitrite + 3 NADPH + 3 H+ (R00789, EC 1.7.1.4). Catalysed by nitrite reductase [NAD(P)H] small subunit: tmoC; nitrite reductase [NAD(P)H] large subunit: rubB_2.

## Toluene degradation, toluene => benzoate (module M00538, partly present)
Step 1: Toluene <=> Benzyl alcohol. Reaction R02550. No gene is listed for this step.
Step 2: Benzyl alcohol <=> Benzaldehyde. Benzyl alcohol + NAD+ <=> Benzaldehyde + NADH + H+ (R01763, EC 1.1.1.90). Catalysed by aryl-alcohol dehydrogenase: xylB_1.
Step 3: Benzaldehyde <=> Benzoate. Benzaldehyde + NAD+ + H2O <=> Benzoate + NADH + H+ (R01419, EC 1.2.1.28). Catalysed by benzaldehyde dehydrogenase (NAD): gabD_2.

## Glycogen degradation, glycogen => glucose-6P (module M00855, partly present)
Step 1: Starch <=> D-Glucose 1-phosphate. Starch + Orthophosphate <=> Amylose + D-Glucose 1-phosphate (R02111, EC 2.4.1.1). Catalysed by glycogen phosphorylase: malP (NCTC10437_00976), NCTC10437_04044; 4-alpha-glucanotransferase: malQ_1 (NCTC10437_03049), malQ_2 (NCTC10437_05627).
Step 2: D-Glucose 1-phosphate <=> D-Glucose 6-phosphate (R08639, EC 5.4.2.2). Catalysed by phosphoglucomutase: pgm.

## Zeaxanthin biosynthesis, lycopene => beta-carotene => zeaxanthin (module M01045, partly present)
Step 1: Lycopene <=> gamma-Carotene (R05341, EC 5.5.1.19). Catalysed by lycopene beta-cyclase: crtL (NCTC10437_05672).
Step 2: gamma-Carotene <=> beta-Carotene (R03824, EC 5.5.1.19). Catalysed by lycopene beta-cyclase: crtL.
Step 3: beta-Carotene => beta-Cryptoxanthin. Reaction R07558. No gene is listed for this step.
Step 4: beta-Cryptoxanthin => Zeaxanthin. Reaction R07559. No gene is listed for this step.

## Further reactions
- (25R)-3alpha,7alpha,12alpha-Trihydroxy-5beta-cholestan-26-oyl-CoA <=> (25S)-3alpha,7alpha,12alpha-Trihydroxy-5beta-cholestan-26-oyl-CoA (R08734, EC 5.1.99.4). Catalysed by alpha-methylacyl-CoA racemase: frc_14 (NCTC10437_04309), frc_16 (NCTC10437_04824).
- (25R)-3alpha,7alpha-Dihydroxy-5beta-cholestanoyl-CoA <=> (25S)-3alpha,7alpha-Dihydroxy-5beta-cholestanoyl-CoA (R08739, EC 5.1.99.4). Catalysed by alpha-methylacyl-CoA racemase: frc_14, frc_16.
- Obtusifoliol <=> 4alpha-Methyl-5alpha-ergosta-8,14,24(28)-trien-3beta-ol. Obtusifoliol + 3 [Reduced NADPH---hemoprotein reductase] + 3 Oxygen <=> 4alpha-Methyl-5alpha-ergosta-8,14,24(28)-trien-3beta-ol + Formate + 3 [Oxidized NADPH---hemoprotein reductase] + 4 H2O (R05731, EC 1.14.14.154). Catalysed by sterol 14alpha-demethylase: NCTC10437_04921.
- 3-Oxopropanoate <=> 3-Hydroxypropanoate. 3-Hydroxypropanoate + NADP+ <=> 3-Oxopropanoate + NADPH + H+ (R09289, EC 1.1.1.-). Catalysed by 3-hydroxypropanoate dehydrogenase: rutE (NCTC10437_01569).
- 3-Hydroxypropionyl-CoA <=> Propenoyl-CoA. 3-Hydroxypropionyl-CoA <=> Propenoyl-CoA + H2O (R03045, EC 4.2.1.17). Catalysed by enoyl-CoA hydratase: NCTC10437_01941, echA8_10, NCTC10437_03833, echA8_19; 3-hydroxyacyl-CoA dehydrogenase / enoyl-CoA hydratase / 3-hydroxybutyryl-CoA epimerase: fadJ.
- Propenoyl-CoA <=> Propanoyl-CoA. Propanoyl-CoA + NADP+ <=> Propenoyl-CoA + NADPH + H+ (R00919, EC 1.3.1.-). Catalysed by acrylyl-CoA reductase (NADPH): yhdH (NCTC10437_01710).
- 2-Methylfumaryl-CoA <=> 3-Methylfumaryl-CoA (R09283, EC 5.4.1.3). Catalysed by 2-methylfumaryl-CoA isomerase: frc_6 (NCTC10437_02049).
- Lanosterol <=> 4,4-Dimethyl-5alpha-cholesta-8,14,24-trien-3beta-ol. Lanosterol + 3 [Reduced NADPH---hemoprotein reductase] + 3 Oxygen <=> 4,4-Dimethyl-5alpha-cholesta-8,14,24-trien-3beta-ol + Formate + 3 [Oxidized NADPH---hemoprotein reductase] + 4 H2O (R05640, EC 1.14.14.154). Catalysed by sterol 14alpha-demethylase: NCTC10437_04921.
- Ultra-long-chain di-unsaturated acyl-[acyl-carrier protein] + Malonyl-[acyl-carrier protein] <=> Ultra-long-chain di-unsaturated 3-oxo-fatty acyl-[acyl-carrier protein]. Ultra-long-chain di-unsaturated acyl-[acyl-carrier protein] + Malonyl-[acyl-carrier protein] <=> Ultra-long-chain di-unsaturated 3-oxo-fatty acyl-[acyl-carrier protein] + CO2 + Acyl-carrier protein (R13270, EC 2.3.1.294). Catalysed by meromycolic acid 3-oxoacyl-[acyl-carrier protein] synthase II: kasB_1 (NCTC10437_03514).
- Ultra-long-chain di-unsaturated 3-oxo-fatty acyl-[acyl-carrier protein] <=> Ultra-long-chain di-unsaturated (3R)-3-hydroxyacyl-[acyl-carrier protein]. Ultra-long-chain di-unsaturated (3R)-3-hydroxyacyl-[acyl-carrier protein] + NADP+ <=> Ultra-long-chain di-unsaturated 3-oxo-fatty acyl-[acyl-carrier protein] + NADPH + H+ (R13271, EC 1.1.1.-). Catalysed by meromycolic acid 3-oxoacyl-[acyl-carrier protein] reductase: fabG_11.
- Ultra-long-chain di-unsaturated (3R)-3-hydroxyacyl-[acyl-carrier protein] <=> Ultra-long-chain di-unsaturated trans-2-enoyl-[acyl-carrier protein]. Ultra-long-chain di-unsaturated (3R)-3-hydroxyacyl-[acyl-carrier protein] <=> Ultra-long-chain di-unsaturated trans-2-enoyl-[acyl-carrier protein] + H2O (R13272, EC 4.2.1.-). Catalysed by meromycolic acid (3R)-3-hydroxyacyl-[acyl-carrier protein] dehydratase HadB: NCTC10437_01013.
- Ultra-long-chain di-unsaturated trans-2-enoyl-[acyl-carrier protein] <=> Ultra-long-chain di-unsaturated acyl-[acyl-carrier protein]. Ultra-long-chain di-unsaturated acyl-[acyl-carrier protein] + NAD+ <=> Ultra-long-chain di-unsaturated trans-2-enoyl-[acyl-carrier protein] + NADH + H+ (R13273, EC 1.3.1.118). Catalysed by meromycolic acid enoyl-[acyl-carrier protein] reductase: inhA.
- 2-Hydroxymuconate <=> gamma-Oxalocrotonate (R03966, EC 5.3.2.6). Catalysed by 4-oxalocrotonate tautomerase: NCTC10437_01567.
- 2-Hydroxy-5-methyl-cis,cis-muconate <=> 2-Oxo-5-methyl-cis-muconate (R05389, EC 5.3.2.6). Catalysed by 4-oxalocrotonate tautomerase: NCTC10437_01567.
- OPC8-CoA <=> trans-2-Enoyl-OPC8-CoA. OPC8-CoA + FAD <=> trans-2-Enoyl-OPC8-CoA + FADH2 (R07888, EC 1.3.3.6). Catalysed by acyl-CoA oxidase: NCTC10437_03612.
- 3-Oxo-OPC8-CoA <=> OPC6-CoA. OPC6-CoA + Acetyl-CoA <=> CoA + 3-Oxo-OPC8-CoA (R07891, EC 2.3.1.16). Catalysed by acetyl-CoA acyltransferase: phbA, fadA_5, pcaF_2, fadA_1, fadA_2, fadA_3, pcaF_1.
- OPC6-CoA <=> trans-2-Enoyl-OPC6-CoA. OPC6-CoA + FAD <=> trans-2-Enoyl-OPC6-CoA + FADH2 (R07892, EC 1.3.3.6). Catalysed by acyl-CoA oxidase: NCTC10437_03612.
- 3-Oxo-OPC6-CoA <=> OPC4-CoA. OPC4-CoA + Acetyl-CoA <=> CoA + 3-Oxo-OPC6-CoA (R07895, EC 2.3.1.16). Catalysed by acetyl-CoA acyltransferase: phbA, fadA_5, pcaF_2, fadA_1, fadA_2, fadA_3, pcaF_1.
- OPC4-CoA <=> trans-2-Enoyl-OPC4-CoA. OPC4-CoA + FAD <=> trans-2-Enoyl-OPC4-CoA + FADH2 (R07896, EC 1.3.3.6). Catalysed by acyl-CoA oxidase: NCTC10437_03612.
- 3-Oxo-OPC4-CoA <=> (+)-7-Isojasmonic acid CoA. (+)-7-Isojasmonic acid CoA + Acetyl-CoA <=> CoA + 3-Oxo-OPC4-CoA (R07899, EC 2.3.1.16). Catalysed by acetyl-CoA acyltransferase: phbA, fadA_5, pcaF_2, fadA_1, fadA_2, fadA_3, pcaF_1.
- (2S)-Ethylmalonyl-CoA <=> (2R)-Ethylmalonyl-CoA (R09979, EC 5.1.99.1). Catalysed by methylmalonyl-CoA/ethylmalonyl-CoA epimerase: NCTC10437_04050.
- 2-Oxoglutarate <=> L-Glutamate. L-Glutamate + NADP+ + H2O <=> 2-Oxoglutarate + Ammonia + NADPH + H+ (R00248, EC 1.4.1.13). Catalysed by glutamate synthase (NADPH) large chain: gltB_1 (NCTC10437_02669), gltB_4 (NCTC10437_05465); glutamate synthase (NADPH) small chain: gltD_1 (NCTC10437_02670), gltD_2 (NCTC10437_05464).
- D-Erythrose 4-phosphate + Glycerone phosphate <=> Sedoheptulose 1,7-bisphosphate. Sedoheptulose 1,7-bisphosphate <=> Glycerone phosphate + D-Erythrose 4-phosphate (R01829, EC 4.1.2.13). Catalysed by fructose-bisphosphate aldolase, class I: fda; fructose-bisphosphate aldolase, class II: fba_1, fba_2, fba_3.
- 5'-Methylthioadenosine <=> S-Methyl-5-thio-D-ribose 1-phosphate. 5'-Methylthioadenosine + Orthophosphate <=> Adenine + S-Methyl-5-thio-D-ribose 1-phosphate (R01402, EC 2.4.2.28). Catalysed by 5'-methylthioadenosine phosphorylase: mtnP (NCTC10437_00740); purine-nucleoside/S-methyl-5'-thioadenosine phosphorylase / adenosine deaminase: yfiH.
- Cobalt-sirohydrochlorin <=> Cobalt-factor III. Cobalt-sirohydrochlorin + S-Adenosyl-L-methionine <=> Cobalt-factor III + S-Adenosyl-L-homocysteine (R05808, EC 2.1.1.151). Catalysed by precorrin-2 C20-methyltransferase / precorrin-3B C17-methyltransferase: cobI.
- Cobalt-precorrin 4 <=> Cobalt-precorrin 5A. Cobalt-precorrin 4 + S-Adenosyl-L-methionine <=> Cobalt-precorrin 5A + S-Adenosyl-L-homocysteine (R05810, EC 2.1.1.271). Catalysed by precorrin-4/cobalt-precorrin-4 C11-methyltransferase: cobM.
- Cobalt-precorrin 6 <=> Cobalt-dihydro-precorrin 6. Cobalt-precorrin 6 + NADH + H+ <=> Cobalt-dihydro-precorrin 6 + NAD+ (R05812, EC 1.3.1.106). Catalysed by precorrin-6A/cobalt-precorrin-6A reductase: cobK.
- Cobalt-dihydro-precorrin 6 <=> Cobalt-precorrin 7. Cobalt-dihydro-precorrin 6 + S-Adenosyl-L-methionine <=> Cobalt-precorrin 7 + S-Adenosyl-L-homocysteine + CO2 (R07774, EC 2.1.1.196). Catalysed by precorrin-6B C5,15-methyltransferase / cobalt-precorrin-6B C5,C15-methyltransferase: cobL.
- Cobalt-precorrin 7 <=> Cobalt-precorrin 8. Cobalt-precorrin 7 + S-Adenosyl-L-methionine <=> Cobalt-precorrin 8 + S-Adenosyl-L-homocysteine (R07775, EC 2.1.1.289). Catalysed by precorrin-6B C5,15-methyltransferase / cobalt-precorrin-6B C5,C15-methyltransferase: cobL.
- Cobalt-precorrin 8 <=> Cobyrinate (R05814, EC 5.4.99.60). Catalysed by precorrin-8X/cobalt-precorrin-8 methylmutase: cobH.
- Cobyrinate <=> Cob(II)yrinate a,c diamide. Cobyrinate + 2 L-Glutamine + 2 ATP + 2 H2O <=> Cob(II)yrinate a,c diamide + 2 L-Glutamate + 2 ADP + 2 Orthophosphate (R05815, EC 6.3.5.11). Catalysed by cobyrinic acid a,c-diamide synthase: cobB_1.
- 5-Methylphenazine-1-carboxylate <=> Pyocyanine. 5-Methylphenazine-1-carboxylate + NADH + Oxygen <=> Pyocyanine + NAD+ + CO2 + H2O (R11346, EC 1.14.13.218). Catalysed by 5-methylphenazine-1-carboxylate 1-monooxygenase: xlnD_1 (NCTC10437_03211).
- Dolichyl phosphate D-mannose + [Protein]-L-serine <=> (Man)1 (Ser/Thr)1. Dolichyl phosphate D-mannose + [Protein]-L-serine <=> Dolichyl phosphate + G13027 (R07620, EC 2.4.1.109). Catalysed by dolichyl-phosphate-mannose-protein mannosyltransferase: NCTC10437_04530.
- Glutaryl-CoA <=> Crotonoyl-CoA. Glutaryl-CoA + Electron-transferring flavoprotein <=> Crotonoyl-CoA + Reduced electron-transferring flavoprotein + CO2 (R02488, EC 1.3.8.6). Catalysed by glutaryl-CoA dehydrogenase: fadE7 (NCTC10437_02318), NCTC10437_04397.
- L-2-Aminoadipate 6-semialdehyde <=> L-2-Aminoadipate (R13037). Catalysed by L-aminoadipate-semialdehyde dehydrogenase: gabD_1 (NCTC10437_01352).
- D-Glycerate <=> 2-Phospho-D-glycerate. D-Glycerate + ATP <=> 2-Phospho-D-glycerate + ADP (R08572, EC 2.7.1.165). Catalysed by glycerate 2-kinase: glxK (NCTC10437_03455).
- 2-Phosphoglycolate <=> Glycolate. 2-Phosphoglycolate + H2O <=> Glycolate + Orthophosphate (R01334, EC 3.1.3.18). Catalysed by phosphoglycolate phosphatase: phnX (NCTC10437_00051), NCTC10437_03497.
- Glycolate + Oxygen <=> Glyoxylate + Hydrogen peroxide (R00475, EC 1.1.3.15). Catalysed by glycolate dehydrogenase FAD-linked subunit: NCTC10437_00163, NCTC10437_04192, NCTC10437_04621.
- 3-Ketoglutaryl-[acp] methyl ester <=> 3-Hydroxyglutaryl-[acp] methyl ester. 3-Ketoglutaryl-[acp] methyl ester + NADPH + H+ <=> 3-Hydroxyglutaryl-[acp] methyl ester + NADP+ (R10116, EC 1.1.1.100). Catalysed by 3-oxoacyl-[acyl-carrier protein] reductase: fabG_2, fabG_5, fabG_6, fabG_8, fabG_22, fabG_25, fabG_32, fabG_33, budC_4.
- 3-Ketopimeloyl-[acp] methyl ester <=> 3-Hydroxypimeloyl-[acp] methyl ester. 3-Ketopimeloyl-[acp] methyl ester + NADPH + H+ <=> 3-Hydroxypimeloyl-[acp] methyl ester + NADP+ (R10120, EC 1.1.1.100). Catalysed by 3-oxoacyl-[acyl-carrier protein] reductase: fabG_2, fabG_5, fabG_6, fabG_8, fabG_22, fabG_25, fabG_32, fabG_33, budC_4.
- 1-Deoxy-D-xylulose 5-phosphate + Iminoglycine + Thiocarboxy-[sulfur-carrier protein] <=> 2-[(2R,5Z)-2-Carboxy-4-methylthiazol-5(2H)-ylidene]ethyl phosphate. 1-Deoxy-D-xylulose 5-phosphate + Iminoglycine + Thiocarboxy-[sulfur-carrier protein] <=> 2-[(2R,5Z)-2-Carboxy-4-methylthiazol-5(2H)-ylidene]ethyl phosphate + Sulfur-carrier protein + 2 H2O (R10247, EC 2.8.1.10). Catalysed by thiazole synthase: thiG (NCTC10437_00550).
- 2-Methoxy-6-all-trans-polyprenyl-1,4-benzoquinol <=> 5-Methoxy-2-methyl-3-(all-trans-polyprenyl)benzene-1,4-diol. S-Adenosyl-L-methionine + 2-Methoxy-6-all-trans-polyprenyl-1,4-benzoquinol <=> S-Adenosyl-L-homocysteine + 5-Methoxy-2-methyl-3-(all-trans-polyprenyl)benzene-1,4-diol (R09737, EC 2.1.1.201). Catalysed by demethylmenaquinone methyltransferase / 2-methoxy-6-polyprenyl-1,4-benzoquinol methylase: ubiE_2.
- Xylitol <=> D-Xylulose. Xylitol + NAD+ <=> D-Xylulose + NADH + H+ (R01896, EC 1.1.1.14). Catalysed by L-iditol 2-dehydrogenase: gutB_1 (NCTC10437_00319), gutB_4 (NCTC10437_01864), NCTC10437_02093, tdh (NCTC10437_05333).
- D-Xylulose <=> D-Xylulose 5-phosphate. ATP + D-Xylulose <=> ADP + D-Xylulose 5-phosphate (R01639, EC 2.7.1.17). Catalysed by xylulokinase: xylB_2 (NCTC10437_02466), xylB_3 (NCTC10437_04735), xylB_4 (NCTC10437_05056).
- Phenylacetyl-CoA <=> 2-(1,2-Epoxy-1,2-dihydrophenyl)acetyl-CoA. Phenylacetyl-CoA + Oxygen + NADPH + H+ <=> 2-(1,2-Epoxy-1,2-dihydrophenyl)acetyl-CoA + H2O + NADP+ (R09838, EC 1.14.13.149). Catalysed by ring-1,2-phenylacetyl-CoA epoxidase subunit PaaB: NCTC10437_00313.
- 2-(1,2-Epoxy-1,2-dihydrophenyl)acetyl-CoA <=> 2-Oxepin-2(3H)-ylideneacetyl-CoA (R09837, EC 5.3.3.18). Catalysed by 2-(1,2-epoxy-1,2-dihydrophenyl)acetyl-CoA isomerase: fcbB1 (NCTC10437_01830), echA8_13 (NCTC10437_03483).
- 3-Oxo-5,6-dehydrosuberyl-CoA <=> 5-Carboxy-2-pentenoyl-CoA. 3-Oxo-5,6-dehydrosuberyl-CoA + CoA <=> 5-Carboxy-2-pentenoyl-CoA + Acetyl-CoA (R09839, EC 2.3.1.223). Catalysed by 2-(1,2-epoxy-1,2-dihydrophenyl)acetyl-CoA isomerase: fcbB1, echA8_13.
- 5-Carboxy-2-pentenoyl-CoA <=> (3S)-3-Hydroxyadipyl-CoA. 5-Carboxy-2-pentenoyl-CoA + H2O <=> (3S)-3-Hydroxyadipyl-CoA (R06942, EC 4.2.1.17). Catalysed by enoyl-CoA hydratase: NCTC10437_01941, echA8_10, NCTC10437_03833, echA8_19; 3-hydroxyacyl-CoA dehydrogenase / enoyl-CoA hydratase / 3-hydroxybutyryl-CoA epimerase: fadJ.
- (3S)-3-Hydroxyadipyl-CoA <=> 3-Oxoadipyl-CoA. (3S)-3-Hydroxyadipyl-CoA + NAD+ <=> 3-Oxoadipyl-CoA + NADH + H+ (R06941, EC 1.1.1.157, 1.1.1.35). Catalysed by 3-hydroxybutyryl-CoA dehydrogenase: fadB2 (NCTC10437_00664), paaH (NCTC10437_05458); 3-hydroxyacyl-CoA dehydrogenase / enoyl-CoA hydratase / 3-hydroxybutyryl-CoA epimerase: fadJ.
- 3-Oxoadipyl-CoA <=> Succinyl-CoA. Succinyl-CoA + Acetyl-CoA <=> CoA + 3-Oxoadipyl-CoA (R00829, EC 2.3.1.16). Catalysed by acetyl-CoA acyltransferase: phbA, fadA_5, pcaF_2, fadA_1, fadA_2, fadA_3, pcaF_1.
- L-Galactose <=> L-Galactono-1,4-lactone. L-Galactose + NAD+ <=> L-Galactono-1,4-lactone + NADH + H+ (R07675, EC 1.1.1.122). Catalysed by D-threo-aldose 1-dehydrogenase: fdh (NCTC10437_05038).
- Pyruvate <=> L-Alanine. L-Alanine + 2-Oxoglutarate <=> Pyruvate + L-Glutamate (R00258, EC 2.6.1.2). Catalysed by alanine-synthesizing transaminase: NCTC10437_00448.
- 5,10-Methylenetetrahydromethanopterin <=> 5-Methyl-5,6,7,8-tetrahydromethanopterin. 5,10-Methylenetetrahydromethanopterin + Reduced coenzyme F420 <=> 5-Methyl-5,6,7,8-tetrahydromethanopterin + Coenzyme F420 (R04464, EC 1.5.98.2). Catalysed by 5,10-methylenetetrahydromethanopterin reductase: NCTC10437_00266, fgd1_5 (NCTC10437_02307), NCTC10437_04003, NCTC10437_05699.
- (6Z,9Z,12Z,15Z,18Z,21Z)-Tetracosahexaenoyl-CoA => (2E,6Z,9Z,12Z,15Z,18Z,21Z)-Tetracosaheptaenoyl-CoA. (6Z,9Z,12Z,15Z,18Z,21Z)-Tetracosahexaenoyl-CoA + Oxygen <=> (2E,6Z,9Z,12Z,15Z,18Z,21Z)-Tetracosaheptaenoyl-CoA + Hydrogen peroxide (R07934, EC 1.3.3.6). Catalysed by acyl-CoA oxidase: NCTC10437_03612.
- (6Z,9Z,12Z,15Z,18Z)-Tetracosapentaenoyl-CoA => (2E,6Z,9Z,12Z,15Z,18Z)-Tetracosahexaenoyl-CoA. (6Z,9Z,12Z,15Z,18Z)-Tetracosapentaenoyl-CoA + Oxygen <=> (2E,6Z,9Z,12Z,15Z,18Z)-Tetracosahexaenoyl-CoA + Hydrogen peroxide (R07950, EC 1.3.3.6). Catalysed by acyl-CoA oxidase: NCTC10437_03612.
- Anthraniloyl-CoA <=> 2-Methylquinolin-4-ol. Anthraniloyl-CoA + 2 Malonyl-CoA <=> 2-Methylquinolin-4-ol + 3 CO2 + 3 CoA (R12049, EC 2.3.1.-). Catalysed by acyl carrier protein: mbtL (NCTC10437_01783), acpP (NCTC10437_03512).
- Indoleglycerol phosphate <=> Indole. Indoleglycerol phosphate <=> Indole + D-Glyceraldehyde 3-phosphate (R02340, EC 4.2.1.20). Catalysed by tryptophan synthase alpha chain: trpA; tryptophan synthase beta chain: trpB.
- Acetate <=> Acetyl-CoA. ATP + Acetate + CoA <=> AMP + Diphosphate + Acetyl-CoA (R00235, EC 6.2.1.1). Catalysed by acetyl-CoA synthetase: acsA_1 (NCTC10437_01277), acs_2 (NCTC10437_05185).
- 2-Amino-3-carboxymuconate semialdehyde <=> 2-Aminomuconate semialdehyde. 2-Amino-3-carboxymuconate semialdehyde <=> 2-Aminomuconate semialdehyde + CO2 (R04323, EC 4.1.1.45). Catalysed by aminocarboxymuconate-semialdehyde decarboxylase: NCTC10437_01642, NCTC10437_05531.
- 2-Oxo-3-hydroxy-4-phosphobutanoate <=> O-Phospho-4-hydroxy-L-threonine. O-Phospho-4-hydroxy-L-threonine + 2-Oxoglutarate <=> 2-Oxo-3-hydroxy-4-phosphobutanoate + L-Glutamate (R05085, EC 2.6.1.52). Catalysed by phosphoserine aminotransferase: serC.
- Pyridoxine phosphate <=> Pyridoxal phosphate. Pyridoxine phosphate + Oxygen <=> Hydrogen peroxide + Pyridoxal phosphate (R00278, EC 1.4.3.5). Catalysed by pyridoxamine 5'-phosphate oxidase: pdxH (NCTC10437_04753).
- L-4-Hydroxyphenylglycine + L-Arginine + L-Serine <=> Nocardicin G. 5 ATP + 3 L-4-Hydroxyphenylglycine + L-Arginine + L-Serine + H2O <=> 5 AMP + 5 Diphosphate + Nocardicin G + L-4-Hydroxyphenylglycyl-L-arginine (R10880). Catalysed by MbtH protein: mbtH_2 (NCTC10437_03243), mbtH_3 (NCTC10437_03644).
- 2-Dehydro-3-deoxy-6-phospho-D-gluconate <=> D-Glyceraldehyde 3-phosphate + Pyruvate (R05605, EC 4.1.2.14). Catalysed by 2-dehydro-3-deoxyphosphogluconate aldolase / (4S)-4-hydroxy-2-oxoglutarate aldolase: eda (NCTC10437_04612).
- L-Dihydroanticapsin <=> L-Anticapsin. L-Dihydroanticapsin + NAD+ <=> L-Anticapsin + NADH + H+ (R10917, EC 1.1.1.385). Catalysed by dihydroanticapsin dehydrogenase: cpnA_3 (NCTC10437_02787).
- Thiamin monophosphate <=> Thiamine. Thiamin monophosphate + H2O <=> Thiamine + Orthophosphate (R02135, EC 3.1.3.1, 3.1.3.100). Catalysed by alkaline phosphatase: phoA; ribosome biogenesis GTPase / thiamine phosphate phosphatase: rsgA (NCTC10437_01474).
- 2-trans,6-trans-Farnesal <=> Farnesoic acid. 2-trans,6-trans-Farnesal + NAD+ + H2O <=> Farnesoic acid + NADH + H+ (R08146, EC 1.2.1.3). Catalysed by aldehyde dehydrogenase (NAD+): calB_1, NCTC10437_00246, NCTC10437_01849, gbsA_2, NCTC10437_02728, NCTC10437_03893, NCTC10437_04670, betB_3, NCTC10437_04917.
- L-Threonine <=> 2-Oxobutanoate. L-Threonine <=> 2-Oxobutanoate + Ammonia (R00996, EC 4.3.1.19). Catalysed by threonine dehydratase: ilvA, tdcB.
- N-Acetyl-D-mannosamine 6-phosphate <=> N-Acetylneuraminate 9-phosphate. N-Acetylneuraminate 9-phosphate + Orthophosphate <=> N-Acetyl-D-mannosamine 6-phosphate + Phosphoenolpyruvate + H2O (R04435, EC 2.5.1.56). Catalysed by N-acetylneuraminate synthase: spsE (NCTC10437_01405).
- (2R)-3-Sulfolactate <=> 3-Sulfopyruvate. (2R)-3-Sulfolactate + NAD+ <=> 3-Sulfopyruvate + NADH + H+ (R07136, EC 1.1.1.37). Catalysed by malate dehydrogenase: mdh_1.
- Homogentisate <=> 4-Maleylacetoacetate. Homogentisate + Oxygen <=> 4-Maleylacetoacetate (R02519, EC 1.13.11.5). Catalysed by homogentisate 1,2-dioxygenase: NCTC10437_01704.
- Propanoyl-CoA <=> Propenoyl-CoA. Propanoyl-CoA + Oxygen <=> Propenoyl-CoA + Hydrogen peroxide (R12356, EC 1.3.3.6). Catalysed by acyl-CoA oxidase: NCTC10437_03612.
- 3-Oxopropanoate <=> Acetyl-CoA. 3-Oxopropanoate + CoA + NAD+ <=> Acetyl-CoA + CO2 + NADH + H+ (R00705, EC 1.2.1.18, 1.2.1.27). Catalysed by malonate-semialdehyde dehydrogenase (acetylating) / methylmalonate-semialdehyde dehydrogenase: mmsA_1 (NCTC10437_01135), mmsA_2 (NCTC10437_01646), mmsA_3 (NCTC10437_03767).
- 3-Oxopropanoate <=> Acetyl-CoA. 3-Oxopropanoate + CoA + NADP+ <=> Acetyl-CoA + CO2 + NADPH + H+ (R00706, EC 1.2.1.18). Catalysed by malonate-semialdehyde dehydrogenase (acetylating) / methylmalonate-semialdehyde dehydrogenase: mmsA_1, mmsA_2, mmsA_3.
- 2-Hydroxycyclohexane-1-carbonyl-CoA <=> 2-Oxocyclohexane-1-carbonyl-CoA. 2-Hydroxycyclohexane-1-carbonyl-CoA + NAD+ <=> 2-Oxocyclohexane-1-carbonyl-CoA + NADH + H+ (R05582, EC 1.1.1.-). Catalysed by 2-hydroxycyclohexanecarboxyl-CoA dehydrogenase: fabG_20 (NCTC10437_03894), fabG_21 (NCTC10437_03925), fabG_38 (NCTC10437_05659).
- L-Ribulose 5-phosphate <=> D-Xylulose 5-phosphate (R05850, EC 5.1.3.4). Catalysed by L-ribulose-5-phosphate 4-epimerase: ulaF (NCTC10437_01862).
- Acetoacetate <=> (R)-3-Hydroxybutanoate. (R)-3-Hydroxybutanoate + NAD+ <=> Acetoacetate + NADH + H+ (R01361, EC 1.1.1.30). Catalysed by 3-hydroxybutyrate dehydrogenase: bdhA_2 (NCTC10437_05058).
- (Z)-3-Ureidoacrylate peracid <=> (Z)-3-Peroxyaminoacrylate. (Z)-3-Ureidoacrylate peracid + H2O <=> (Z)-3-Peroxyaminoacrylate + Carbamate (R09947, EC 3.5.1.110). Catalysed by ureidoacrylate peracid hydrolase: rutB_1 (NCTC10437_00940).
- 3-Aminopropanal <=> beta-Alanine. 3-Aminopropanal + NAD+ + H2O <=> beta-Alanine + NADH + H+ (R00904, EC 1.2.1.3). Catalysed by aldehyde dehydrogenase (NAD+): calB_1, NCTC10437_00246, NCTC10437_01849, gbsA_2, NCTC10437_02728, NCTC10437_03893, NCTC10437_04670, betB_3, NCTC10437_04917.
- 8-Amino-7-(carboxyamino)nonanoate <=> Dethiobiotin. 8-Amino-7-(carboxyamino)nonanoate + ATP <=> Dethiobiotin + ADP + Orthophosphate (R12934, EC 6.3.3.3). Catalysed by dethiobiotin synthetase: bioD.
- 1D-myo-Inositol 3-phosphate <=> myo-Inositol. 1D-myo-Inositol 3-phosphate + H2O <=> myo-Inositol + Orthophosphate (R01187, EC 3.1.3.25). Catalysed by myo-inositol-1(or 4)-monophosphatase: suhB_1 (NCTC10437_01404), suhB_2 (NCTC10437_02286), impA (NCTC10437_02655).
- Agmatine <=> Putrescine. Agmatine + H2O <=> Putrescine + Urea (R01157, EC 3.5.3.11). Catalysed by agmatinase: pah (NCTC10437_00675).
- 3-Deoxy-D-manno-octulosonate <=> CMP-3-deoxy-D-manno-octulosonate. CTP + 3-Deoxy-D-manno-octulosonate <=> Diphosphate + CMP-3-deoxy-D-manno-octulosonate (R03351, EC 2.7.7.38). Catalysed by 3-deoxy-manno-octulosonate cytidylyltransferase (CMP-KDO synthetase): kpsU (NCTC10437_01406).
- sn-Glycerol 3-phosphate <=> 1-Acyl-sn-glycerol 3-phosphate. sn-Glycerol 3-phosphate + Acyl-CoA <=> 1-Acyl-sn-glycerol 3-phosphate + CoA (R00851, EC 2.3.1.15). Catalysed by glycerol-3-phosphate O-acyltransferase: plsB (NCTC10437_03819).
- 1-Acyl-sn-glycerol 3-phosphate <=> Phosphatidate. Phosphatidate + CoA <=> 1-Acyl-sn-glycerol 3-phosphate + Acyl-CoA (R02241, EC 2.3.1.51). Catalysed by 1-acyl-sn-glycerol-3-phosphate acyltransferase: aas (NCTC10437_03431).
- 1,2-Diacyl-sn-glycerol <=> Triacylglycerol. Triacylglycerol + CoA <=> 1,2-Diacyl-sn-glycerol + Acyl-CoA (R02251, EC 2.3.1.20). Catalysed by wax synthase / diacylglycerol O-acyltransferase: wax-dgaT_1 (NCTC10437_00234), tgs2_1 (NCTC10437_00342), wax-dgaT_2 (NCTC10437_00431), wax-dgaT_3 (NCTC10437_00859), tgs3 (NCTC10437_01467), wax-dgaT_4 (NCTC10437_02108), tgs2_2 (NCTC10437_03481), tgs1 (NCTC10437_03559), wax-dgaT_5 (NCTC10437_03821), wax-dgaT_6 (NCTC10437_03968), wax-dgaT_7 (NCTC10437_04458), tgs2_3 (NCTC10437_05545); diacylglycerol O-acyltransferase / trehalose O-mycolyltransferase / mycolyltransferase Ag85: fbpC_1, fbpC_2, fbpA_1, fbpC_3, fbpC_4, fbpA_3.
- 2,5-Dioxopentanoate <=> 2-Oxoglutarate. 2,5-Dioxopentanoate + NADP+ + H2O <=> 2-Oxoglutarate + NADPH + H+ (R00264, EC 1.2.1.26, 1.2.1.3). Catalysed by aldehyde dehydrogenase (NAD+): calB_1, NCTC10437_00246, NCTC10437_01849, gbsA_2, NCTC10437_02728, NCTC10437_03893, NCTC10437_04670, betB_3, NCTC10437_04917; 2,5-dioxopentanoate dehydrogenase: aldH (NCTC10437_00825).
- delta-Carotene <=> alpha-Carotene (R06962, EC 5.5.1.19). Catalysed by lycopene beta-cyclase: crtL.
- 3-(Methylthio)propanoate <=> 3-(Methylthio)propanoyl-CoA. ATP + 3-(Methylthio)propanoate + CoA <=> AMP + Diphosphate + 3-(Methylthio)propanoyl-CoA (R10820, EC 6.2.1.44). Catalysed by 3-(methylthio)propionyl---CoA ligase: fadD_12 (NCTC10437_04927).
